One subsystem of Path2Models BMID000000141770, a genome-scale metabolic model of Thermobispora bispora (strain ATCC 19993 / DSM 43833 / CBS 139.67 / JCM 10125 / NBRC 14880 / R51): 1 reaction and 1 gene.
The model assigns no subsystems; reactions are grouped by the KEGG pathway of their KEGG reaction, so a group may be only a fragment of its pathway. Arrows are two-way because the pipeline did not curate directions.

- H2O + dTDP-4-dehydro-6-deoxy-alpha-D-glucose ⇌ dTDP-alpha-D-glucose in the intracellular. dTDPglucose 4,6-hydro-lyase (EC 4.2.1.46), encoded by Tbis_2636. KEGG R06513.

Subsystem: Polyketide sugar unit biosynthesis